# De Novo Triacylglycerol Biosynthesis TG(18:0/22:2(13Z,16Z)/20:0) (SMP0152412)

Organism: Bos taurus
Category: Metabolite Pathway / Metabolic
Propagated by homology from SMP0018648

## Summary
A triglyceride (TG, triacylglycerol, TAG, or triacylglyceride) is an ester derived from glycerol and three fatty acids. Triglycerides are the main constituents of body fat in humans and other animals, as well as vegetable fat. They are also present in the blood to enable the bidirectional transference of adipose fat and blood glucose from the liver, and are a major component of human skin oils. (Wikipedia) De novo biosynthesis of triglycerides is also known as the phosphatidic acid pathway, and it is mainly associated with the liver and adipose tissue. All membrane-localized enzymes are coloured dark green in the image. First, dihydroxyacetone phosphate (or glycerone phosphate) from glycolysis is used by the cytosolic enzyme glycerol-3-phosphate dehydrogenase [NAD(+)] to synthesize sn-glycerol 3-phosphate. Second, the mitochondrial outer membrane enzyme glycerol-3-phosphate acyltransferase esterifies an acyl-group to the sn-1 position of sn-glycerol 3-phosphate to form 1-acyl-sn-glycerol 3-phosphate (lysophosphatidic acid or LPA). The next three steps are localized to the endoplasmic reticulum membrane. The enzyme 1-acyl-sn-glycerol-3-phosphate acyltransferase converts LPA into phosphatidic acid (1,2-diacyl-sn-glycerol 3-phosphate) by esterifying an acyl-group to the sn-2 position of the glycerol backbone. Next, magnesium-dependent phosphatidate phosphatase catalyzes the conversion of phosphatidic acid into diacylglycerol. Last, the enzyme diacylglycerol O-acyltransferase synthesizes triacylglycerol from diacylglycerol and a fatty acyl-CoA.

## Reactions among these elements
1. Dihydroxyacetone phosphate + NADH => Glycerol 3-phosphate + NAD; catalysed by Glycerol-3-phosphate dehydrogenase [NAD(+)], cytoplasmic (GPD1)
2. Stearoyl-CoA + Glycerol 3-phosphate => Coenzyme A + LysoPA(18:0/0:0); catalysed by Glycerol-3-phosphate acyltransferase (GNPAT), glycerol-3-phosphate acyltransferase
3. LysoPA(18:0/0:0) + Docosadienoyl-CoA => Coenzyme A + PA(18:0/22:2(13Z,16Z)); catalysed by 1-Acyl-sn-glycerol-3-phosphate acyltransferase (AGPAT1)
4. PA(18:0/22:2(13Z,16Z)) + Water => DG(18:0/22:2(13Z,16Z)/0:0) + Phosphate; catalysed by Phosphatidate phosphatase
5. DG(18:0/22:2(13Z,16Z)/0:0) + Eicosanoyl-CoA => TG(18:0/22:2(13Z,16Z)/20:0) + Coenzyme A; catalysed by Diacylglycerol O-acyltransferase

## Proteins
Glycerol-3-phosphate dehydrogenase [NAD(+)], cytoplasmic (GPD1, Q5EA88)

## Metabolites
Coenzyme A; DG(18:0/22:2(13Z,16Z)/0:0); Dihydroxyacetone phosphate; Docosadienoyl-CoA; Eicosanoyl-CoA; Glycerol 3-phosphate; Hydrogen Ion; LysoPA(18:0/0:0); NAD; NADH; PA(18:0/22:2(13Z,16Z)); Phosphate; Stearoyl-CoA; TG(18:0/22:2(13Z,16Z)/20:0); Water

## References
PMID 16305752, PMID 16276094, PMID 11860120, PMID 19393038, PMID 11827942, PMID 12077321